beta-Alanine metabolism - atc
KEGG pathway atc00410
Organism: atc
Derived from the reference map by orthology, which does not show that the pathway is active here.
Only part of this genome's gene assignments is listed here.
Class: Metabolism > Metabolism of other amino acids

[Reactions]
* 3-Aminopropanal => beta-Alanine. 3-Aminopropanal + NAD+ + H2O <=> beta-Alanine + NADH + H+ (R00904, EC 1.2.1.3). Catalysed by aldehyde dehydrogenase (NAD+): AGR_L_1241, AGR_L_1402, AGR_L_1806, AGR_L_2842, AGR_L_75, AGR_pAT_320.
* 4-Aminobutyraldehyde => 4-Aminobutanoate. 4-Aminobutyraldehyde + NAD+ + H2O <=> 4-Aminobutanoate + NADH + H+ (R02549, EC 1.2.1.3). Catalysed by aldehyde dehydrogenase (NAD+): AGR_L_1241, AGR_L_1402, AGR_L_1806, AGR_L_2842, AGR_L_75, AGR_pAT_320.
